# Cardiolipin Biosynthesis CL(16:0/20:4(5Z,8Z,11Z,14Z)/22:6(4Z,7Z,10Z,13Z,16Z,19Z)/18:1(9Z)) (SMP0207539)

Organism: Homo sapiens
Category: Metabolic

## Description
Cardiolipin (CL) is an important component of the inner mitochondrial membrane where it constitutes about 20% of the total lipid composition. It is essential for the optimal function of numerous enzymes that are involved in mitochondrial energy metabolism (Wikipedia). Cardiolipin biosynthesis occurs mainly in the mitochondria, but there also exists an alternative synthesis route for CDP-diacylglycerol that takes place in the endoplasmic reticulum. This second route may supplement this pathway. All membrane-localized enzymes are coloured dark green in the image. First, dihydroxyacetone phosphate (or glycerone phosphate) from glycolysis is used by the cytosolic enzyme glycerol-3-phosphate dehydrogenase [NAD(+)] to synthesize sn-glycerol 3-phosphate. Second, the mitochondrial outer membrane enzyme glycerol-3-phosphate acyltransferase esterifies an acyl-group to the sn-1 position of sn-glycerol 3-phosphate to form 1-acyl-sn-glycerol 3-phosphate (lysophosphatidic acid or LPA). Third, the enzyme 1-acyl-sn-glycerol-3-phosphate acyltransferase converts LPA into phosphatidic acid (PA or 1,2-diacyl-sn-glycerol 3-phosphate) by esterifying an acyl-group to the sn-2 position of the glycerol backbone. PA is then transferred to the inner mitochondrial membrane to continue cardiolipin synthesis. Fourth, magnesium-dependent phosphatidate cytidylyltransferase catalyzes the conversion of PA into CDP-diacylglycerol. Fifth, CDP-diacylglycerol--glycerol-3-phosphate 3-phosphatidyltransferase synthesizes phosphatidylglycerophosphate (PGP). Sixth, phosphatidylglycerophosphatase and protein-tyrosine phosphatase dephosphorylates PGP to form phosphatidylglycerol (PG). Last, cardiolipin synthase catalyzes the synthesis of cardiolipin by transferring a phosphatidyl group from a second CDP-diacylglycerol to PG. It requires a divalent metal cation cofactor.

## Reactions among these elements
1. Dihydroxyacetone phosphate + NADH => Glycerol 3-phosphate + NAD; enzyme: Glycerol-3-phosphate dehydrogenase [NAD(+)], cytoplasmic (GPD1)
2. LysoPA(16:0/0:0) + Arachidonyl-CoA => PA(16:0/20:4(5Z,8Z,11Z,14Z)) + Coenzyme A; enzyme: 1-Acyl-sn-glycerol-3-phosphate acyltransferase epsilon (AGPAT5)
3. Cytidine triphosphate + PA(16:0/20:4(5Z,8Z,11Z,14Z)) => Pyrophosphate + CDP-DG(16:0/20:4(5Z,8Z,11Z,14Z)); enzyme: Phosphatidate cytidylyltransferase 2 (CDS2)
4. CDP-DG(16:0/20:4(5Z,8Z,11Z,14Z)) + Glycerol 3-phosphate => PGP(16:0/20:4(5Z,8Z,11Z,14Z)) + Cytidine monophosphate; enzyme: CDP-diacylglycerol--glycerol-3-phosphate 3-phosphatidyltransferase, mitochondrial (PGS1)

## Proteins
Glycerol-3-phosphate dehydrogenase [NAD(+)], cytoplasmic (GPD1, P21695); 1-Acyl-sn-glycerol-3-phosphate acyltransferase epsilon (AGPAT5, Q9NUQ2); Phosphatidate cytidylyltransferase 2 (CDS2, O95674); CDP-diacylglycerol--glycerol-3-phosphate 3-phosphatidyltransferase, mitochondrial (PGS1, Q32NB8); Phosphatidylglycerophosphatase and protein-tyrosine phosphatase 1 (PTPMT1, Q8WUK0); Cardiolipin synthase (CRLS1, Q9UJA2); Glycerol-3-phosphate acyltransferase

## Genes in the diagram
GPAM

## Metabolites
Arachidonyl-CoA; CDP-DG(16:0/20:4(5Z,8Z,11Z,14Z)); CDP-DG(22:6(4Z,7Z,10Z,13Z,16Z,19Z)/18:1(9Z)); Coenzyme A; Cytidine monophosphate; Cytidine triphosphate; Dihydroxyacetone phosphate; Glycerol 3-phosphate; Hydrogen Ion; LysoPA(16:0/0:0); NAD; NADH; PA(16:0/20:4(5Z,8Z,11Z,14Z)); PG(16:0/16:0); PGP(16:0/20:4(5Z,8Z,11Z,14Z)); Phosphate; Pyrophosphate; Water

## References
PMID 16678169, PMID 21173190, PMID 22409430, PMID 18238778, PMID 16460752, PMID 24549054, PMID 7772607, PMID 14702039, PMID 17974005